Butanoate metabolism in Lachnospiraceae bacterium GAM79 / [Clostridium] sp. CAG:91 & sp. 2789STDY5834873 (metagenomic species pangenome msp_0075)
Subsystem of Gut microbiome atlas model msp_0075, a genome-scale metabolic model of Lachnospiraceae bacterium GAM79 / [Clostridium] sp. CAG:91 & sp. 2789STDY5834873 (metagenomic species pangenome msp_0075). It holds 12 reactions.
The model file names no subsystems; reactions are grouped by the subsystem or pathway that their identifiers have in BiGG, VMH, KEGG or MetaCyc, so a group may be only a fragment of its pathway.

1. butyraldehyde:NAD+ oxidoreductase (CoA-acetylating) (rxn00869), EC 1.2.1.10, 1.2.1.57
   NAD + CoA + Butanal -> NADH + H+ + Butyryl-CoA  (cytosol)

2. Butanoyl-CoA:orthophosphate butanoyltransferase (rxn00871), EC 2.3.1.19
   Phosphate + H+ + Butyryl-CoA <-> CoA + Butanoylphosphate  (cytosol)

3. ATP:butyrate 1-phosphotransferase (rxn01236), EC 2.7.2.7
   ADP + Butanoylphosphate -> ATP + H+ + Butyrate  (cytosol)

4. 4-Hydroxybutanoate:NAD+ oxidoreductase (rxn01201), EC 1.1.1.61
   NADH + H+ + 4-Oxobutanoate -> NAD + 4-Hydroxybutanoate  (cytosol)

5. acetyl-CoA: 4-hydroxybutanoate CoA transferase (rxn03641), EC 2.8.3.-
   Acetyl-CoA + 4-Hydroxybutanoate <-> Acetate + 4-Hydroxybutyryl-CoA  (cytosol)

6. 4-hydroxybutyryl-CoA dehydratase (rxn03642), EC 4.2.1.120
   4-Hydroxybutyryl-CoA <-> H2O + 3-Butenoyl-CoA  (cytosol)

7. Vinylacetyl-CoA delta3-delta2-isomerase (rxn02171), EC 5.3.3.3
   3-Butenoyl-CoA <-> Crotonyl-CoA  (cytosol)

8. Acetoin:NAD+ oxidoreductase (rxn01685), EC 1.1.1.5, 1.1.1.4
   NADH + H+ + DTYL -> NAD + ACTN  (cytosol)

9. (S,S)-Butane-2,3-diol:NAD+ oxidoreductase (rxn01686), EC 1.1.1.76
   NADH + H+ + ACTN -> NAD + (S,S)-2,3-Butanediol  (cytosol)

10. rxn02527, EC 1.1.1.-
   NADH + H+ + Butanal -> NAD + n-Butanol  (cytosol)

11. rxn02528, EC 1.1.1.-
   NADPH + H+ + Butanal <-> NADP + n-Butanol  (cytosol)

12. 3-Butyn-1-al:NAD+ oxidoreductase (rxn03468), EC 1.2.1.3
   H2O + NAD + 3-Butyn-1-al -> NADH + 2 H+ + 3-Butynoate  (cytosol)